One subsystem of AGORA 1.03 Bacteroides clarus YIT 12056, a genome-scale metabolic model of Bacteroides clarus YIT 12056: 6 reactions and 6 genes.

1. Alpha-galactosidase (EC 3.2.1.22)
   Water + mannotriose (beta-1,4) <-> D-Galactose + Melibiose  (cytosol)
   Genes: g.3280.peg.1198 or g.3280.peg.1263 or g.3280.peg.1281 or g.3280.peg.1881

2. a-galactosidase (stachyose)
   Water + Stachyose <-> D-Galactose + Raffinose  (cytosol)
   Genes: g.3280.peg.1263 or g.3280.peg.1281 or g.3280.peg.1198 or g.3280.peg.1881

3. Raffinose galactohydrolase, EC 3.2.1, 3.2.1.22
   Water + Raffinose -> D-Galactose + Sucrose  (cytosol)
   Genes: g.3280.peg.1281 or g.3280.peg.1263 or g.3280.peg.1198 or g.3280.peg.1881

4. sucrose hydrolyzing enzyme, EC 2.4.1.10, 2.4.1.4, 2.4.1.9
   Water + Sucrose -> D-Fructose + D-glucose  (cytosol)
   Genes: g.3280.peg.2551

5. raffinose hydrolyzing enzyme, EC 3.2.1.26
   Water + Raffinose -> D-Fructose + Melibiose  (cytosol)
   Genes: g.3280.peg.1571

6. a-galactosidase (melibiose), EC 3.2.1.22
   Water + Melibiose -> D-Galactose + D-glucose  (cytosol)
   Genes: g.3280.peg.1881 or g.3280.peg.1198 or g.3280.peg.1281 or g.3280.peg.1263

Subsystem: Plant polysaccharide degradation